One subsystem of AGORA2 Streptococcus pneumoniae PNI0002, a genome-scale metabolic model of Streptococcus pneumoniae PNI0002, version 2.01: 11 reactions and 10 genes.

1. adenylsuccinate lyase, EC 4.3.2.2
   N6-(1,2-Dicarboxyethyl)-AMP <=> AMP + Fumarate  (cytosol)
   Genes: PNI0002_RS13265

2. adenylosuccinate lyase, EC 4.3.2.2
   (S)-2-[5-Amino-1-(5-phospho-D-ribosyl)imidazole-4-carboxamido]succinate <=> 5-Amino-1-(5-Phospho-D-ribosyl)imidazole-4-carboxamide + Fumarate  (cytosol)
   Genes: PNI0002_RS13265

3. Phosphoribosylaminoimidazolecarboxamide Formyltransferase, EC 2.1.2.3
   10-Formyltetrahydrofolate + 5-Amino-1-(5-Phospho-D-ribosyl)imidazole-4-carboxamide <=> 5-Formamido-1-(5-phospho-D-ribosyl)imidazole-4-carboxamide + 5,6,7,8-Tetrahydrofolate  (cytosol)
   Genes: 1159087.3.1602_12.peg

4. IMP Cyclohydrolase, EC 2.1.2.3, 3.5.4.10
   H2O + IMP <=> 5-Formamido-1-(5-phospho-D-ribosyl)imidazole-4-carboxamide  (cytosol)
   Genes: 1159087.3.1602_12.peg

5. Glutamine Phosphoribosyldiphosphate Amidotransferase, EC 2.4.2.14
   L-glutamine + H2O + 5-Phospho-alpha-D-ribose 1-diphosphate => L-glutamate + Diphosphate + 5-Phospho-beta-D-ribosylamine  (cytosol)
   Genes: 1159087.3.1598.peg

6. phosphoribosylglycinamide synthetase, EC 6.3.4.13
   ATP + Glycine + 5-Phospho-beta-D-ribosylamine => ADP + N1-(5-Phospho-D-ribosyl)glycinamide + H+ + phosphate  (cytosol)
   Genes: 1159087.3.1603.peg

7. phosphoribosylglycinamide formyltransferase, irreversible, EC 2.1.2.2
   10-Formyltetrahydrofolate + N1-(5-Phospho-D-ribosyl)glycinamide => N2-Formyl-N1-(5-phospho-D-ribosyl)glycinamide + H+ + 5,6,7,8-Tetrahydrofolate  (cytosol)
   Genes: 1159087.3.1600_3.peg

8. Phosphoribosylformylglycinamidine Synthase, EC 6.3.5.3
   ATP + N2-Formyl-N1-(5-phospho-D-ribosyl)glycinamide + L-glutamine + H2O => ADP + 2-(Formamido)-N1-(5-phospho-D-ribosyl)acetamidine + L-glutamate + H+ + phosphate  (cytosol)
   Genes: 1159087.3.1597_5_6.peg or 1159087.3.1597_5_6.peg

9. phosphoribosylaminoimidazole synthase, EC 6.3.3.1
   ATP + 2-(Formamido)-N1-(5-phospho-D-ribosyl)acetamidine => ADP + 5-amino-1-(5-phospho-D-ribosyl)imidazole + 2 H+ + phosphate  (cytosol)
   Genes: 1159087.3.1599_8.peg

10. Phosphoribosylaminoimidazole carboxylase, EC 4.1.1.21
   5-amino-1-(5-phospho-D-ribosyl)imidazole + ATP + Bicarbonate => 5-amino-1-(5-phospho-D-ribosyl)imidazole-4-carboxylate + ADP + H+ + phosphate  (cytosol)
   Genes: 1159087.3.1605_22.peg or 1159087.3.1606_9.peg

11. phosphoribosylaminoimidazolesuccinocarboxamide synthase, EC 6.3.2.6
   5-amino-1-(5-phospho-D-ribosyl)imidazole-4-carboxylate + L-aspartate + ATP => (S)-2-[5-Amino-1-(5-phospho-D-ribosyl)imidazole-4-carboxamido]succinate + ADP + H+ + phosphate  (cytosol)
   Genes: 1159087.3.1596_10.peg

Subsystem: Purine synthesis